A KEGG organism pathway
Organism: Streptococcus suis TL13 (serotype 16) (Prokaryotes > Bacteria > Bacilli > Streptococcus)
Projected from a reference pathway through KEGG orthologs, so not all of it need apply to this organism.

Reactions:
- L-Glutamate => L-Glutamyl 5-phosphate. ATP + L-Glutamate <=> ADP + L-Glutamyl 5-phosphate (R00239, EC 2.7.2.11). Catalysed by glutamate 5-kinase: proB (TL13_1213).
- L-Glutamyl 5-phosphate => L-Glutamate 5-semialdehyde. L-Glutamate 5-semialdehyde + Orthophosphate + NADP+ <=> L-Glutamyl 5-phosphate + NADPH + H+ (R03313, EC 1.2.1.41). Catalysed by glutamate-5-semialdehyde dehydrogenase: proA (TL13_1212).

Name of this pathway: Carbapenem biosynthesis - Streptococcus suis TL13 (serotype 16)
KEGG pathway ssut00332
Class: Metabolism > Biosynthesis of other secondary metabolites
